One subsystem of EMBL GEMs Clostridium methylpentosum DSM 5476, a genome-scale metabolic model of Clostridium methylpentosum DSM 5476: 3 reactions.
The model file names no subsystems; reactions are grouped by the subsystem or pathway that their identifiers have in BiGG, VMH, KEGG or MetaCyc, so a group may be only a fragment of its pathway.

reaction | equation | compartment | EC | gene rule | PMID
4-hydroxybenzaldehyde transport via diffusion (extracellular to periplasm) | 4-Hydroxybenzaldehyde [extracellular space] <=> 4-Hydroxybenzaldehyde [periplasm] | several | - | - | -
Benzaldehyde transport via diffusion (Extra-organism to periplasm) | Benzaldehyde [periplasm] <=> Benzaldehyde [extracellular space] | several | - | - | -
4-hydroxyphenylacetate transport via diffusion (extracellular to periplasm) | 4-Hydroxyphenylacetate [extracellular space] <=> 4-Hydroxyphenylacetate [periplasm] | several | - | - | -

Subsystem: Transport, Outer Membrane